A KEGG organism pathway
Organism: Crassostrea virginica (eastern oyster) (Eukaryotes > Animals > other Protostomes > Mollusks)
The steps and any description are KEGG's general ones. This genome's genes are matched to them by orthology.

Reactions:
  Sulfate => Adenylyl sulfate. ATP + Sulfate <=> Diphosphate + Adenylyl sulfate (R00529, EC 2.7.7.4). Catalysed by 3'-phosphoadenosine 5'-phosphosulfate synthase: 111119949, 111119950.
  Adenylyl sulfate => 3'-Phosphoadenylyl sulfate. ATP + Adenylyl sulfate <=> ADP + 3'-Phosphoadenylyl sulfate (R00509, EC 2.7.1.25). Catalysed by 3'-phosphoadenosine 5'-phosphosulfate synthase: 111119949, 111119950.
  Sulfite => Hydrogen sulfide. Hydrogen sulfide + 3 NADP+ + 3 H2O <=> Sulfite + 3 NADPH + 3 H+ (R00858, EC 1.8.1.2). Catalysed by sulfite reductase (NADPH) flavoprotein alpha-component: 111099152, 111132495.
  Hydrogen sulfide => L-Cysteine. O-Acetyl-L-serine + Hydrogen sulfide <=> L-Cysteine + Acetate (R00897, EC 2.5.1.47). Catalysed by cysteine synthase: 111129350.

This pathway is Sulfur cycle - Crassostrea virginica (eastern oyster).
KEGG pathway cvn01320
Class: Pathway map
